luteolin triglucuronide degradation in an organism or community that the file does not name
Subsystem of Prokaryote_Universal (emmamglass/reconstructor), a genome-scale metabolic model of an organism or community that the file does not name. It holds 3 reactions.
The model file names no subsystems; reactions are grouped by the subsystem or pathway that their identifiers have in BiGG, VMH, KEGG or MetaCyc, so a group may be only a fragment of its pathway.

reaction | equation | compartment | EC | gene rule | PMID
rxn45879_c: luteolin-7-O-diglucuronide peroxidase | H2O2 + 2 Luteolin 7-O-beta-D-diglucuronide → 2 H2O + 2 H+ + 2 a radical of luteolin-7-O-diglucuronide | cytosol | - | - | -
rxn46905_c | H2O + Luteolin 7-O-beta-D-diglucuronide ⇌ Luteolin 7-O-glucuronide + beta-D-Glucuronic acid | cytosol | - | - | -
rxn44071_c: luteolin monoglucuronide beta-glucuronidase | H2O + Luteolin 7-O-glucuronide ⇌ H+ + Luteolin + beta-D-Glucuronic acid | cytosol | - | - | -